AGORA2 Bacteroides nov ERR2221375: Tyrosine metabolism
Organism: Bacteroides nov ERR2221375
3 reactions and 7 genes.

1. prephenate dehydrogenase, EC 1.3.1.12
   Nicotinamide adenine dinucleotide + Prephenate -> 3-(4-hydroxyphenyl)pyruvate + Carbon dioxide + Nicotinamide adenine dinucleotide - reduced  (cytosol)
   Genes: ERR2221375.contigs.RAST.CDS.4447

2. Tyrosine Transaminase, EC 2.6.1.1, 2.6.1.5, 2.6.1.57, 2.6.1.9
   2-Oxoglutarate + L-tyrosine <-> 3-(4-hydroxyphenyl)pyruvate + L-glutamate  (cytosol)
   Genes: (ERR2221375.contigs.RAST.CDS.4445 or ERR2221375.contigs.RAST.CDS.260 or ERR2221375.contigs.RAST.CDS.2514 or ERR2221375.contigs.RAST.CDS.3929) or ERR2221375.contigs.RAST.CDS.4445 or (ERR2221375.contigs.RAST.CDS.1501 and ERR2221375.contigs.RAST.CDS.4820)

3. PrephenateNADP+ oxidoreductase(decarboxylating), EC 1.3.1.13
   Nicotinamide adenine dinucleotide phosphate + Prephenate -> 3-(4-hydroxyphenyl)pyruvate + Carbon dioxide + Nicotinamide adenine dinucleotide phosphate - reduced  (cytosol)
   Genes: ERR2221375.contigs.RAST.CDS.4447